One subsystem of AGORA2 Actinobacillus pleuropneumoniae serovar 2 str S1536, a genome-scale metabolic model of Actinobacillus pleuropneumoniae serovar 2 str S1536, version 2.01: 132 reactions and 11 genes.

- 10-methyl-trans-undec-2-enoyl-ACP + H+ + NADH -> 10-methyl-undecanoyl-ACP + NAD+ in the cytosol. 10-methyl-trans-undec-2-enoyl-ACPNAD+ oxidoreductase (A-specific) (EC 1.3.1.9), encoded by APPSER2_RS03480.
- 10-methyl-undecanoyl-ACP + H+ + Malonyl-[acyl-carrier protein] -> 12-methyl-3-oxo-tridecanoyl-ACP + acyl carrier protein + CO2 in the cytosol. 10-methyl-undecanoyl-ACPmalonyl-[acyl-carrier-protein] C-acyltransferase (decarboxylating) (EC 2.3.1.41), encoded by unknown gene and APPSER2_RS06815.
- 12-methyl-3-oxo-tridecanoyl-ACP + H+ + NADPH <-> 12-methyl-3-hydroxy-tridecanoyl-ACP + NADP+ in the cytosol. 12-methyl-3-oxo-tridecanoyl-ACPNADP+ oxidoreductase (EC 1.1.1.100), encoded by APPSER2_RS10020.
- acyl carrier protein + CO2 + H2O + Myristoyl-ACP (n-C14:0ACP) + 2 NADP+ -> Dodecanoyl-ACP (n-C12:0ACP) + 3 H+ + Malonyl-[acyl-carrier protein] + 2 NADPH in the cytosol. Fatty-acyl-ACP synthase (n-C14:0ACP), reversed, no gene assigned.
- Dodecanoyl-ACP (n-C12:0ACP) + H+ + Malonyl-[acyl-carrier protein] -> 3-Oxotetradecanoyl-[acyl-carrier protein] + acyl carrier protein + CO2 in the cytosol. 3-oxoacyl-[acyl-carrier-protein] synthase (n-C14:0) (EC 2.3.1.41), encoded by (unknown gene and APPSER2_RS06815) or APPSER2_RS05220.
- 3-Oxotetradecanoyl-[acyl-carrier protein] + H+ + NADPH <-> (R)-3-Hydroxytetradecanoyl-[acyl-carrier protein] + NADP+ in the cytosol. 3-oxoacyl-[acyl-carrier-protein] reductase (n-C14:0) (EC 1.1.1.100), encoded by APPSER2_RS10020.
- (R)-3-Hydroxytetradecanoyl-[acyl-carrier protein] -> H2O + trans-Tetradec-2-enoyl-[acyl-carrier protein] in the cytosol. 3-hydroxyacyl-[acyl-carrier-protein] dehydratase (n-C14:0) (EC 4.2.1.59), no gene assigned.
- H+ + NADH + trans-Tetradec-2-enoyl-[acyl-carrier protein] -> Myristoyl-ACP (n-C14:0ACP) + NAD+ in the cytosol. enoyl-[acyl-carrier-protein] reductase (NADH) (n-C14:0) (EC 1.3.1.9), encoded by APPSER2_RS03480.
- H+ + Malonyl-[acyl-carrier protein] + Myristoyl-ACP (n-C14:0ACP) -> 3-Oxohexadecanoyl-[acyl-carrier protein] + acyl carrier protein + CO2 in the cytosol. 3-oxoacyl-[acyl-carrier-protein] synthase (n-C16:0) (EC 2.3.1.41), encoded by (APPSER2_RS06815 and unknown gene) or APPSER2_RS05220.
- 3-Oxohexadecanoyl-[acyl-carrier protein] + H+ + NADPH <-> R-3-hydroxypalmitoyl-[acyl-carrier protein] + NADP+ in the cytosol. 3-oxoacyl-[acyl-carrier-protein] reductase (n-C16:0) (EC 1.1.1.100), encoded by APPSER2_RS10020.
- R-3-hydroxypalmitoyl-[acyl-carrier protein] -> H2O + trans-Hexadec-2-enoyl-[acyl-carrier protein] in the cytosol. 3-hydroxyacyl-[acyl-carrier-protein] dehydratase (n-C16:0) (EC 4.2.1.59), no gene assigned.
- H+ + NADH + trans-Hexadec-2-enoyl-[acyl-carrier protein] -> NAD+ + Palmitoyl-ACP (n-C16:0ACP) in the cytosol. enoyl-[acyl-carrier-protein] reductase (NADH) (n-C16:0) (EC 1.3.1.9), encoded by APPSER2_RS03480.
- H+ + Malonyl-[acyl-carrier protein] + Palmitoyl-ACP (n-C16:0ACP) -> 3-Oxooctadecanoyl-[acyl-carrier protein] + acyl carrier protein + CO2 in the cytosol. 3-oxoacyl-[acyl-carrier-protein] synthase (n-C18:0) (EC 2.3.1.41), encoded by APPSER2_RS06815 and unknown gene.
- 3-Oxooctadecanoyl-[acyl-carrier protein] + H+ + NADPH <-> (R)-3-Hydroxyoctadecanoyl-[acyl-carrier protein] + NADP+ in the cytosol. 3-oxoacyl-[acyl-carrier-protein] reductase (n-C18:0) (EC 1.1.1.100), encoded by APPSER2_RS10020.
- (R)-3-Hydroxyoctadecanoyl-[acyl-carrier protein] -> H2O + trans-octadec-2-enoyl-[acyl-carrier protein] in the cytosol. 3-hydroxyacyl-[acyl-carrier-protein] dehydratase (n-C18:0) (EC 4.2.1.59), no gene assigned.
- H+ + NADH + trans-octadec-2-enoyl-[acyl-carrier protein] -> NAD+ + Octadecanoyl-ACP (n-C18:0ACP) in the cytosol. enoyl-[acyl-carrier-protein] reductase (NADH) (n-C18:0) (EC 1.3.1.9), encoded by APPSER2_RS03480.
- H+ + Malonyl-[acyl-carrier protein] + Octanoyl-ACP (n-C8:0ACP) -> 3-Oxodecanoyl-[acyl-carrier protein] + acyl carrier protein + CO2 in the cytosol. 3-oxoacyl-[acyl-carrier-protein] synthase (n-C10:0) (EC 2.3.1.41), encoded by (unknown gene and APPSER2_RS06815) or APPSER2_RS05220.
- 3-Oxodecanoyl-[acyl-carrier protein] + H+ + NADPH <-> (R)-3-Hydroxydecanoyl-[acyl-carrier protein] + NADP+ in the cytosol. 3-oxoacyl-[acyl-carrier-protein] reductase (n-C10:0) (EC 1.1.1.100), encoded by APPSER2_RS10020.
- (R)-3-Hydroxydecanoyl-[acyl-carrier protein] -> H2O + trans-Dec-2-enoyl-[acyl-carrier protein] in the cytosol. 3-hydroxyacyl-[acyl-carrier-protein] dehydratase (n-C10:0) (EC 4.2.1.59), no gene assigned.
- H+ + NADH + trans-Dec-2-enoyl-[acyl-carrier protein] -> Decanoyl-ACP (n-C10:0ACP) + NAD+ in the cytosol. enoyl-[acyl-carrier-protein] reductase (NADH) (n-C10:0) (EC 1.3.1.9), encoded by APPSER2_RS03480.
- Decanoyl-ACP (n-C10:0ACP) + H+ + Malonyl-[acyl-carrier protein] -> 3-Oxododecanoyl-[acyl-carrier protein] + acyl carrier protein + CO2 in the cytosol. 3-oxoacyl-[acyl-carrier-protein] synthase (n-C12:0) (EC 2.3.1.41), encoded by (unknown gene and APPSER2_RS06815) or APPSER2_RS05220.
- 3-Oxododecanoyl-[acyl-carrier protein] + H+ + NADPH <-> (R)-3-Hydroxydodecanoyl-[acyl-carrier protein] + NADP+ in the cytosol. 3-oxoacyl-[acyl-carrier-protein] reductase (n-C12:0) (EC 1.1.1.100), encoded by APPSER2_RS10020.
- (R)-3-Hydroxydodecanoyl-[acyl-carrier protein] -> H2O + trans-Dodec-2-enoyl-[acyl-carrier protein] in the cytosol. 3-hydroxyacyl-[acyl-carrier-protein] dehydratase (n-C12:0) (EC 4.2.1.59), no gene assigned.
- H+ + NADH + trans-Dodec-2-enoyl-[acyl-carrier protein] -> Dodecanoyl-ACP (n-C12:0ACP) + NAD+ in the cytosol. enoyl-[acyl-carrier-protein] reductase (NADH) (n-C12:0) (EC 1.3.1.9), encoded by APPSER2_RS03480.
- 10-methyl-dodecanoyl-ACP + H+ + Malonyl-[acyl-carrier protein] -> 12-methyl-3-oxo-tetra-decanoyl-ACP + acyl carrier protein + CO2 in the cytosol. 10-methyl-dodecanoyl-ACPmalonyl-[acyl-carrier-protein] C-acyltransferase (decarboxylating) (EC 2.3.1.41), encoded by APPSER2_RS06815 and unknown gene.
- 12-methyl-3-oxo-tetra-decanoyl-ACP + H+ + NADPH <-> 12-methyl-3-hydroxy-tetra-decanoyl-ACP + NADP+ in the cytosol. 12-methyl-3-oxo-tetra-decanoyl-ACPNADP+ oxidoreductase (EC 1.1.1.100), encoded by APPSER2_RS10020.
- 12-methyl-3-hydroxy-tetra-decanoyl-ACP -> 12-methyl-trans-tetra-dec-2-enoyl-ACP + H2O in the cytosol. 12-methyl-3-hydroxy-tetra-decanoyl-ACP hydro-lyase (EC 4.2.1.59), no gene assigned.
- 12-methyl-trans-tetra-dec-2-enoyl-ACP + H+ + NADH -> 12-methyl-tetra-decanoyl-ACP + NAD+ in the cytosol. 12-methyl-trans-tetra-dec-2-enoyl-ACPNAD+ oxidoreductase (A-specific) (EC 1.3.1.9), encoded by APPSER2_RS03480.
- 12-methyl-tetra-decanoyl-ACP + H+ + Malonyl-[acyl-carrier protein] -> 14-methyl-3-oxo-hexa-decanoyl-ACP + acyl carrier protein + CO2 in the cytosol. 12-methyl-tetra-decanoyl-ACPmalonyl-[acyl-carrier-protein] C-acyltransferase (decarboxylating) (EC 2.3.1.41), encoded by unknown gene and APPSER2_RS06815.
- 14-methyl-3-oxo-hexa-decanoyl-ACP + H+ + NADPH <-> 14-methyl-3-hydroxy-hexa-decanoyl-ACP + NADP+ in the cytosol. 14-methyl-3-oxo-hexa-decanoyl-ACPNADP+ oxidoreductase (EC 1.1.1.100), encoded by APPSER2_RS10020.
- 14-methyl-3-hydroxy-hexa-decanoyl-ACP -> 14-methyl-trans-hexa-dec-2-enoyl-ACP + H2O in the cytosol. 14-methyl-3-hydroxy-hexa-decanoyl-ACP hydro-lyase (EC 4.2.1.59), no gene assigned.
- 14-methyl-trans-hexa-dec-2-enoyl-ACP + H+ + NADH -> 14-methyl-hexa-decanoyl-ACP + NAD+ in the cytosol. 14-methyl-trans-hexa-dec-2-enoyl-ACPNAD+ oxidoreductase (A-specific) (EC 1.3.1.9), encoded by APPSER2_RS03480.
- 11-methyl-dodecanoyl-ACP + H+ + Malonyl-[acyl-carrier protein] -> 13-methyl-3-oxo-tetra-decanoyl-ACP + acyl carrier protein + CO2 in the cytosol. 11-methyl-dodecanoyl-ACPmalonyl-[acyl-carrier-protein] C-acyltransferase (decarboxylating) (EC 2.3.1.41), encoded by APPSER2_RS06815 and unknown gene.
- 13-methyl-3-oxo-tetra-decanoyl-ACP + H+ + NADPH <-> 13-methyl-3-hydroxy-tetra-decanoyl-ACP + NADP+ in the cytosol. 13-methyl-3-oxo-tetra-decanoyl-ACPNADP+ oxidoreductase (EC 1.1.1.100), encoded by APPSER2_RS10020.
- 13-methyl-3-hydroxy-tetra-decanoyl-ACP -> 13-methyl-trans-tetra-dec-2-enoyl-ACP + H2O in the cytosol. 13-methyl-3-hydroxy-tetra-decanoyl-ACP hydro-lyase (EC 4.2.1.59), no gene assigned.
- 13-methyl-trans-tetra-dec-2-enoyl-ACP + H+ + NADH -> 13-methyl-tetra-decanoyl-ACP + NAD+ in the cytosol. 13-methyl-trans-tetra-dec-2-enoyl-ACPNAD+ oxidoreductase (A-specific) (EC 1.3.1.9), encoded by APPSER2_RS03480.
- 13-methyl-tetra-decanoyl-ACP + H+ + Malonyl-[acyl-carrier protein] -> 15-methyl-3-oxo-hexa-decanoyl-ACP + acyl carrier protein + CO2 in the cytosol. 13-methyl-tetra-decanoyl-ACPmalonyl-[acyl-carrier-protein] C-acyltransferase (decarboxylating) (EC 2.3.1.41), encoded by APPSER2_RS06815 and unknown gene.
- 15-methyl-3-oxo-hexa-decanoyl-ACP + H+ + NADPH <-> 15-methyl-3-hydroxy-hexa-decanoyl-ACP + NADP+ in the cytosol. 15-methyl-3-oxo-hexa-decanoyl-ACPNADP+ oxidoreductase (EC 1.1.1.100), encoded by APPSER2_RS10020.
- 15-methyl-3-hydroxy-hexa-decanoyl-ACP -> 15-methyl-trans-hexa-dec-2-enoyl-ACP + H2O in the cytosol. 15-methyl-3-hydroxy-hexa-decanoyl-ACP hydro-lyase (EC 4.2.1.59), no gene assigned.
- 15-methyl-trans-hexa-dec-2-enoyl-ACP + H+ + NADH -> 15-methyl-hexa-decanoyl-ACP + NAD+ in the cytosol. 15-methyl-trans-hexa-dec-2-enoyl-ACPNAD+ oxidoreductase (A-specific) (EC 1.3.1.9), encoded by APPSER2_RS03480.
- 12-methyl-tridecanoyl-ACP + H+ + Malonyl-[acyl-carrier protein] -> 14-methyl-3-oxo-pentadecanoyl-ACP + acyl carrier protein + CO2 in the cytosol. 12-methyl-tridecanoyl-ACPmalonyl-[acyl-carrier-protein] C-acyltransferase (decarboxylating) (EC 2.3.1.41), encoded by unknown gene and APPSER2_RS06815.
- 14-methyl-3-oxo-pentadecanoyl-ACP + H+ + NADPH <-> 14-methyl-3-hydroxy-pentadecanoyl-ACP + NADP+ in the cytosol. 14-methyl-3-oxo-pentadecanoyl-ACPNADP+ oxidoreductase (EC 1.1.1.100), encoded by APPSER2_RS10020.
- 2-methylpropionyl-ACP,isobutyryl-ACP + H+ + Malonyl-[acyl-carrier protein] -> 4-methyl-3-oxo-pentanoyl-ACP + acyl carrier protein + CO2 in the cytosol. 2-methylpropionyl-ACPmalonyl-[acyl-carrier-protein] C-acyltransferase (decarboxylating) (EC 2.3.1.41), encoded by unknown gene and APPSER2_RS06815.
- 4-methyl-3-oxo-pentanoyl-ACP + H+ + NADPH <-> 4-methyl-3-hydroxy-pentanoyl-ACP + NADP+ in the cytosol. 4-methyl-3-oxo-pentanoyl-ACPNADP+ oxidoreductase (EC 1.1.1.100), encoded by APPSER2_RS10020.
- 3-methylbutanoyl-ACP,isovaleryl-ACP + H+ + Malonyl-[acyl-carrier protein] -> 5-methyl-3-oxo-hexanoyl-ACP + acyl carrier protein + CO2 in the cytosol. 3-methylbutanoyl-ACPmalonyl-[acyl-carrier-protein] C-acyltransferase (decarboxylating) (EC 2.3.1.41), encoded by unknown gene and APPSER2_RS06815.
- 5-methyl-3-oxo-hexanoyl-ACP + H+ + NADPH <-> 5-methyl-3-hydroxy-hexanoyl-ACP + NADP+ in the cytosol. 5-methyl-3-oxo-hexanoyl-ACPNADP+ oxidoreductase (EC 1.1.1.100), encoded by APPSER2_RS10020.
- 5-methyl-3-hydroxy-hexanoyl-ACP -> 5-methyl-trans-hex-2-enoyl-ACP + H2O in the cytosol. 5-methyl-3-hydroxy-hexanoyl-ACP hydro-lyase (EC 4.2.1.59), no gene assigned.
- 5-methyl-trans-hex-2-enoyl-ACP + H+ + NADH -> 5-methyl-hexanoyl-ACP + NAD+ in the cytosol. 5-methyl-trans-hex-2-enoyl-ACPNAD+ oxidoreductase (A-specific) (EC 1.3.1.9), encoded by APPSER2_RS03480.
- 5-methyl-hexanoyl-ACP + H+ + Malonyl-[acyl-carrier protein] -> 7-methyl-3-oxo-octanoyl-ACP + acyl carrier protein + CO2 in the cytosol. 5-methyl-hexanoyl-ACPmalonyl-[acyl-carrier-protein] C-acyltransferase (decarboxylating) (EC 2.3.1.41), encoded by APPSER2_RS06815 and unknown gene.
- 7-methyl-3-oxo-octanoyl-ACP + H+ + NADPH <-> 7-methyl-3-hydroxy-octanoyl-ACP + NADP+ in the cytosol. 7-methyl-3-oxo-octanoyl-ACPNADP+ oxidoreductase (EC 1.1.1.100), encoded by APPSER2_RS10020.
- 7-methyl-3-hydroxy-octanoyl-ACP -> 7-methyl-trans-oct-2-enoyl-ACP + H2O in the cytosol. 7-methyl-3-hydroxy-octanoyl-ACP hydro-lyase (EC 4.2.1.59), no gene assigned.
- 7-methyl-trans-oct-2-enoyl-ACP + H+ + NADH -> 7-methyl-octanoyl-ACP + NAD+ in the cytosol. 7-methyl-trans-oct-2-enoyl-ACPNAD+ oxidoreductase (A-specific) (EC 1.3.1.9), encoded by APPSER2_RS03480.
- 7-methyl-octanoyl-ACP + H+ + Malonyl-[acyl-carrier protein] -> 9-methyl-3-oxo-decanoyl-ACP + acyl carrier protein + CO2 in the cytosol. 7-methyl-octanoyl-ACPmalonyl-[acyl-carrier-protein] C-acyltransferase (decarboxylating) (EC 2.3.1.41), encoded by APPSER2_RS06815 and unknown gene.
- 9-methyl-3-oxo-decanoyl-ACP + H+ + NADPH <-> 9-methyl-3-hydroxy-decanoyl-ACP + NADP+ in the cytosol. 9-methyl-3-oxo-decanoyl-ACPNADP+ oxidoreductase (EC 1.1.1.100), encoded by APPSER2_RS10020.
- 9-methyl-3-hydroxy-decanoyl-ACP -> 9-methyl-trans-dec-2-enoyl-ACP + H2O in the cytosol. 9-methyl-3-hydroxy-decanoyl-ACP hydro-lyase (EC 4.2.1.59), no gene assigned.
- 9-methyl-trans-dec-2-enoyl-ACP + H+ + NADH -> 9-methyl-decanoyl-ACP + NAD+ in the cytosol. 9-methyl-trans-dec-2-enoyl-ACPNAD+ oxidoreductase (A-specific) (EC 1.3.1.9), encoded by APPSER2_RS03480.
- 9-methyl-decanoyl-ACP + H+ + Malonyl-[acyl-carrier protein] -> 11-methyl-3-oxo-dodecanoyl-ACP + acyl carrier protein + CO2 in the cytosol. 9-methyl-decanoyl-ACPmalonyl-[acyl-carrier-protein] C-acyltransferase (decarboxylating) (EC 2.3.1.41), encoded by unknown gene and APPSER2_RS06815.
- 11-methyl-3-oxo-dodecanoyl-ACP + H+ + NADPH <-> 11-methyl-3-hydroxy-dodecanoyl-ACP + NADP+ in the cytosol. 11-methyl-3-oxo-dodecanoyl-ACPNADP+ oxidoreductase (EC 1.1.1.100), encoded by APPSER2_RS10020.
- 11-methyl-3-hydroxy-dodecanoyl-ACP -> 11-methyl-trans-dodec-2-enoyl-ACP + H2O in the cytosol. 11-methyl-3-hydroxy-dodecanoyl-ACP hydro-lyase (EC 4.2.1.59), no gene assigned.
- 11-methyl-trans-dodec-2-enoyl-ACP + H+ + NADH -> 11-methyl-dodecanoyl-ACP + NAD+ in the cytosol. 11-methyl-trans-dodec-2-enoyl-ACPNAD+ oxidoreductase (A-specific) (EC 1.3.1.9), encoded by APPSER2_RS03480.
- 2-methylbutanoyl-ACP,2-methylbutyryl-ACP + H+ + Malonyl-[acyl-carrier protein] -> 4-methyl-3-oxo-hexanoyl-ACP + acyl carrier protein + CO2 in the cytosol. 4-methyl-3-oxo-hexanoyl-ACPmalonyl-[acyl-carrier-protein] C-acyltransferase (decarboxylating) (EC 2.3.1.41), encoded by APPSER2_RS06815 and unknown gene.
- 4-methyl-3-oxo-hexanoyl-ACP + H+ + NADPH <-> 4-methyl-3-hydroxy-hexanoyl-ACP + NADP+ in the cytosol. 4-methyl-3-oxo-hexanoyl-ACPNADP+ oxidoreductase (EC 1.1.1.100), encoded by APPSER2_RS10020.
- 4-methyl-3-hydroxy-hexanoyl-ACP -> 4-methyl-trans-hex-2-enoyl-ACP + H2O in the cytosol. 4-methyl-3-hydroxy-hexanoyl-ACP hydro-lyase (EC 4.2.1.59), no gene assigned.
- 4-methyl-trans-hex-2-enoyl-ACP + H+ + NADH -> 4-methyl-hexanoyl-ACP + NAD+ in the cytosol. 4-methyl-trans-hex-2-enoyl-ACPNAD+ oxidoreductase (A-specific) (EC 1.3.1.9), encoded by APPSER2_RS03480.
- 4-methyl-hexanoyl-ACP + H+ + Malonyl-[acyl-carrier protein] -> 6-methyl-3-oxo-octanoyl-ACP + acyl carrier protein + CO2 in the cytosol. 4-methyl-hexanoyl-ACPmalonyl-[acyl-carrier-protein] C-acyltransferase (decarboxylating) (EC 2.3.1.41), encoded by unknown gene and APPSER2_RS06815.
- 6-methyl-3-oxo-octanoyl-ACP + H+ + NADPH <-> 6-methyl-3-hydroxy-octanoyl-ACP + NADP+ in the cytosol. 6-methyl-3-oxo-octanoyl-ACPNADP+ oxidoreductase (EC 1.1.1.100), encoded by APPSER2_RS10020.
- 6-methyl-3-hydroxy-octanoyl-ACP -> 6-methyl-trans-oct-2-enoyl-ACP + H2O in the cytosol. 6-methyl-3-hydroxy-octanoyl-ACP hydro-lyase (EC 4.2.1.59), no gene assigned.
- 6-methyl-trans-oct-2-enoyl-ACP + H+ + NADH -> 6-methyl-octanoyl-ACP + NAD+ in the cytosol. 6-methyl-trans-oct-2-enoyl-ACPNAD+ oxidoreductase (A-specific) (EC 1.3.1.9), encoded by APPSER2_RS03480.
- 6-methyl-octanoyl-ACP + H+ + Malonyl-[acyl-carrier protein] -> 8-methyl-3-oxo-decanoyl-ACP + acyl carrier protein + CO2 in the cytosol. 6-methyl-octanoyl-ACPmalonyl-[acyl-carrier-protein] C-acyltransferase (decarboxylating) (EC 2.3.1.41), encoded by APPSER2_RS06815 and unknown gene.
- 8-methyl-3-oxo-decanoyl-ACP + H+ + NADPH <-> 8-methyl-3-hydroxy-decanoyl-ACP + NADP+ in the cytosol. 8-methyl-3-oxo-decanoyl-ACPNADP+ oxidoreductase (EC 1.1.1.100), encoded by APPSER2_RS10020.
- 8-methyl-3-hydroxy-decanoyl-ACP -> 8-methyl-trans-dec-2-enoyl-ACP + H2O in the cytosol. 8-methyl-3-hydroxy-decanoyl-ACP hydro-lyase (EC 4.2.1.59), no gene assigned.
- 8-methyl-trans-dec-2-enoyl-ACP + H+ + NADH -> 8-methyl-decanoyl-ACP + NAD+ in the cytosol. 8-methyl-trans-dec-2-enoyl-ACPNAD+ oxidoreductase (A-specific) (EC 1.3.1.9), encoded by APPSER2_RS03480.
- 8-methyl-decanoyl-ACP + H+ + Malonyl-[acyl-carrier protein] -> 10-methyl-3-oxo-dodecanoyl-ACP + acyl carrier protein + CO2 in the cytosol. 8-methyl-decanoyl-ACPmalonyl-[acyl-carrier-protein] C-acyltransferase (decarboxylating) (EC 2.3.1.41), encoded by APPSER2_RS06815 and unknown gene.
- 10-methyl-3-oxo-dodecanoyl-ACP + H+ + NADPH <-> 10-methyl-3-hydroxy-dodecanoyl-ACP + NADP+ in the cytosol. 10-methyl-3-oxo-dodecanoyl-ACPNADP+ oxidoreductase (EC 1.1.1.100), encoded by APPSER2_RS10020.
- 10-methyl-3-hydroxy-dodecanoyl-ACP -> 10-methyl-trans-dodec-2-enoyl-ACP + H2O in the cytosol. 10-methyl-3-hydroxy-dodecanoyl-ACP hydro-lyase (EC 4.2.1.59), no gene assigned.
- 10-methyl-trans-dodec-2-enoyl-ACP + H+ + NADH -> 10-methyl-dodecanoyl-ACP + NAD+ in the cytosol. 10-methyl-trans-dodec-2-enoyl-ACPNAD+ oxidoreductase (A-specific) (EC 1.3.1.9), encoded by APPSER2_RS03480.
- 4-methyl-pentanoyl-ACP + H+ + Malonyl-[acyl-carrier protein] -> 6-methyl-3-oxo-heptanoyl-ACP + acyl carrier protein + CO2 in the cytosol. 4-methyl-pentanoyl-ACPmalonyl-[acyl-carrier-protein] C-acyltransferase (decarboxylating) (EC 2.3.1.41), encoded by APPSER2_RS06815 and unknown gene.
- 6-methyl-3-oxo-heptanoyl-ACP + H+ + NADPH <-> 6-methyl-3-hydroxy-heptanoyl-ACP + NADP+ in the cytosol. 6-methyl-3-oxo-heptanoyl-ACPNADP+ oxidoreductase (EC 1.1.1.100), encoded by APPSER2_RS10020.
- Butyryl-ACP (n-C4:0ACP) + H+ + Malonyl-[acyl-carrier protein] -> 3-Oxohexanoyl-[acyl-carrier protein] + acyl carrier protein + CO2 in the cytosol. 3-oxoacyl-[acyl-carrier-protein] synthase (n-C6:0) (EC 2.3.1.41), encoded by (unknown gene and APPSER2_RS06815) or APPSER2_RS05220.
- 3-Oxohexanoyl-[acyl-carrier protein] + H+ + NADPH <-> (R)-3-Hydroxyhexanoyl-[acyl-carrier protein] + NADP+ in the cytosol. 3-oxoacyl-[acyl-carrier-protein] reductase (n-C6:0) (EC 1.1.1.100), encoded by APPSER2_RS10020.
- (R)-3-Hydroxyhexanoyl-[acyl-carrier protein] -> H2O + trans-Hex-2-enoyl-[acyl-carrier protein] in the cytosol. 3-hydroxyacyl-[acyl-carrier-protein] dehydratase (n-C6:0) (EC 4.2.1.59), no gene assigned.
- H+ + NADH + trans-Hex-2-enoyl-[acyl-carrier protein] -> Hexanoyl-ACP (n-C6:0ACP) + NAD+ in the cytosol. enoyl-[acyl-carrier-protein] reductase (NADH) (n-C6:0) (EC 1.3.1.9), encoded by APPSER2_RS03480.
- H+ + Hexanoyl-ACP (n-C6:0ACP) + Malonyl-[acyl-carrier protein] -> 3-Oxooctanoyl-[acyl-carrier protein] + acyl carrier protein + CO2 in the cytosol. 3-oxoacyl-[acyl-carrier-protein] synthase (n-C8:0) (EC 2.3.1.41), encoded by (APPSER2_RS06815 and unknown gene) or APPSER2_RS05220.
- 3-Oxooctanoyl-[acyl-carrier protein] + H+ + NADPH <-> (R)-3-Hydroxyoctanoyl-[acyl-carrier protein] + NADP+ in the cytosol. 3-oxoacyl-[acyl-carrier-protein] reductase (n-C8:0) (EC 1.1.1.100), encoded by APPSER2_RS10020.
- (R)-3-Hydroxyoctanoyl-[acyl-carrier protein] -> H2O + trans-Oct-2-enoyl-[acyl-carrier protein] in the cytosol. 3-hydroxyacyl-[acyl-carrier-protein] dehydratase (n-C8:0) (EC 4.2.1.59), no gene assigned.
- H+ + NADH + trans-Oct-2-enoyl-[acyl-carrier protein] -> NAD+ + Octanoyl-ACP (n-C8:0ACP) in the cytosol. enoyl-[acyl-carrier-protein] reductase (NADH) (n-C8:0) (EC 1.3.1.9), encoded by APPSER2_RS03480.
- 6-methyl-heptanoyl-ACP + H+ + Malonyl-[acyl-carrier protein] -> 8-methyl-3-oxo-nonanoyl-ACP + acyl carrier protein + CO2 in the cytosol. 6-methyl-heptanoyl-ACPmalonyl-[acyl-carrier-protein] C-acyltransferase (decarboxylating) (EC 2.3.1.41), encoded by unknown gene and APPSER2_RS06815.
- 8-methyl-3-oxo-nonanoyl-ACP + H+ + NADPH <-> 8-methyl-3-hydroxy-nonanoyl-ACP + NADP+ in the cytosol. 8-methyl-3-oxo-nonanoyl-ACPNADP+ oxidoreductase (EC 1.1.1.100), encoded by APPSER2_RS10020.
- 8-methyl-nonanoyl-ACP + H+ + Malonyl-[acyl-carrier protein] -> 10-methyl-3-oxo-undecanoyl-ACP + acyl carrier protein + CO2 in the cytosol. 8-methyl-nonanoyl-ACPmalonyl-[acyl-carrier-protein] C-acyltransferase (decarboxylating) (EC 2.3.1.41), encoded by APPSER2_RS06815 and unknown gene.
- 10-methyl-3-oxo-undecanoyl-ACP + H+ + NADPH <-> 10-methyl-3-hydroxy-undecanoyl-ACP + NADP+ in the cytosol. 10-methyl-3-oxo-undecanoyl-ACPNADP+ oxidoreductase (EC 1.1.1.100), encoded by APPSER2_RS10020.
- Acetyl-ACP + H+ + Malonyl-[acyl-carrier protein] -> acyl carrier protein + Acetoacetyl-ACP + CO2 in the cytosol. beta-ketoacyl-ACP synthase (EC 2.3.1.41), encoded by (APPSER2_RS06815 and unknown gene) or APPSER2_RS05220.
- Acetoacetyl-ACP + H+ + NADPH <-> (3R)-3-Hydroxyacyl-[acyl-carrier protein] + NADP+ in the cytosol. 3-oxoacyl-[acyl-carrier-protein] reductase (n-C4:0) (EC 1.1.1.100), encoded by APPSER2_RS10020.
- (3R)-3-Hydroxyacyl-[acyl-carrier protein] -> But-2-enoyl-[acyl-carrier protein] + H2O in the cytosol. 3-hydroxyacyl-[acyl-carrier-protein] dehydratase (n-C4:0) (EC 4.2.1.59), no gene assigned.
- But-2-enoyl-[acyl-carrier protein] + H+ + NADH -> Butyryl-ACP (n-C4:0ACP) + NAD+ in the cytosol. enoyl-[acyl-carrier-protein] reductase (NADH) (n-C4:0) (EC 1.3.1.9), encoded by APPSER2_RS03480.
- 12-methyl-trans-tridec-2-enoyl-ACP + H+ + NADH -> 12-methyl-tridecanoyl-ACP + NAD+ in the cytosol. 12-methyl-trans-tridec-2-enoyl-ACPNAD+ oxidoreductase (A-specific) (EC 1.3.1.9), encoded by APPSER2_RS03480.
- 14-methyl-trans-pentadec-2-enoyl-ACP + H+ + NADH -> 14-methyl-pentadecanoyl-ACP + NAD+ in the cytosol. 14-methyl-trans-pentadec-2-enoyl-ACPNAD+ oxidoreductase (A-specific) (EC 1.3.1.9), encoded by APPSER2_RS03480.
- 4-methyl-trans-pent-2-enoyl-ACP + H+ + NADH -> 4-methyl-pentanoyl-ACP + NAD+ in the cytosol. 4-methyl-trans-pent-2-enoyl-ACPNAD+ oxidoreductase (A-specific) (EC 1.3.1.9), encoded by APPSER2_RS03480.
- 6-methyl-trans-hept-2-enoyl-ACP + H+ + NADH -> 6-methyl-heptanoyl-ACP + NAD+ in the cytosol. 6-methyl-trans-hept-2-enoyl-ACPNAD+ oxidoreductase (A-specific) (EC 1.3.1.9), encoded by APPSER2_RS03480.
- 8-methyl-trans-non-2-enoyl-ACP + H+ + NADH -> 8-methyl-nonanoyl-ACP + NAD+ in the cytosol. 8-methyl-trans-non-2-enoyl-ACPNAD+ oxidoreductase (A-specific) (EC 1.3.1.9), encoded by APPSER2_RS03480.
- 2-Methylprop-2-enoyl-CoA + H2O -> (S)-3-Hydroxyisobutyryl-CoA in the cytosol. 3-hydroxyacyl-CoA dehydratase (3-hydroxyisobutyryl-CoA) (EC 4.2.1.17), encoded by APPSER2_RS04185.
- 2-methylcrotonoyl-CoA(4-) + H2O <-> (2S,3S)-3-hydroxy-2-methylbutanoyl-CoA(4-) in the cytosol. 2-Methylprop-2-enoyl-CoA (2-Methylbut-2-enoyl-CoA) (EC 4.2.1.17), encoded by APPSER2_RS04185.
- (2S,3S)-3-hydroxy-2-methylbutanoyl-CoA(4-) + NAD+ <-> 2-methylacetoacetyl-CoA(4-) + H+ + NADH in the cytosol. 3-hydroxyacyl-CoA dehydrogenase (2-Methylacetoacetyl-CoA) (EC 1.1.1.35), encoded by (APPSER2_RS04185 and unknown gene) or APPSER2_RS04185.
- ATP + CoA + tetradecanoate (n-C14:0) -> AMP + Diphosphate + Tetradecanoyl-CoA (n-C14:0CoA) in the cytosol. Fatty-Acid- Coenzyme A Ligase (Tetradecanoate) (EC 6.2.1.3), encoded by APPSER2_RS07025 or WP_005602050.1 or WP_005600502.1 or APPSER2_RS01890.
- ATP + CoA + Hexadecanoate (n-C16:0) -> AMP + Palmitoyl-CoA (n-C16:0CoA) + Diphosphate in the cytosol. C160 Fatty Acid Activation (EC 6.2.1.3), encoded by WP_005600502.1 or WP_005602050.1 or APPSER2_RS07025 or APPSER2_RS01890.
- ATP + CoA + Hexadecenoate (n-C16:1) <-> AMP + Hexadecenoyl-CoA (n-C16:1CoA) + Diphosphate in the cytosol. Fatty-Acid- Coenzyme A Ligase (Hexadecenoate), encoded by APPSER2_RS01890 or APPSER2_RS07025 or WP_005602050.1 or WP_005600502.1.
- ATP + CoA + octadecanoate (n-C18:0) -> AMP + Diphosphate + Stearoyl-CoA (n-C18:0CoA) in the cytosol. C180 Fatty Acid Activation (EC 6.2.1.3), encoded by APPSER2_RS01890 or APPSER2_RS07025 or WP_005602050.1 or WP_005600502.1.
- ATP + CoA + octadecenoate (n-C18:1) -> AMP + Octadecenoyl-CoA (n-C18:1CoA) + Diphosphate in the cytosol. C181 Fatty Acid Activation (EC 6.2.1.3), encoded by APPSER2_RS01890 or WP_005602050.1 or WP_005600502.1 or APPSER2_RS07025.
- ATP + CoA + Fatty acid (Anteiso-C15:0) <-> fa4coa,Anteiso-C15:0 CoA Anteisopentadecanoyl-CoA + AMP + Diphosphate in the cytosol. fatty-acid--CoA ligase (ANTEISO15) (EC 6.2.1.3), encoded by APPSER2_RS01890 or APPSER2_RS07025 or WP_005602050.1 or WP_005600502.1.
- ATP + CoA + Fatty acid (Anteiso-C17:0) <-> fa12coa,Anteiso-C17:0 CoA Anteisoheptadecanoyl-CoA + AMP + Diphosphate in the cytosol. fatty-acid--CoA ligase (ANTEISO17) (EC 6.2.1.3), encoded by APPSER2_RS01890 or APPSER2_RS07025 or WP_005602050.1 or WP_005600502.1.
- ATP + CoA + Fatty acid (Iso-C14:0) <-> AMP + fa1coa,Iso-C14:0 CoA Isotetradecanoyl-CoA + Diphosphate in the cytosol. fatty-acid--CoA ligase (ISO14) (EC 6.2.1.3), encoded by WP_005600502.1 or WP_005602050.1 or APPSER2_RS07025 or APPSER2_RS01890.
- ATP + CoA + Fatty acid (Iso-C15:0) <-> AMP + fa3coa,Iso-C15:0 CoA Isopentadecanoyl-CoA + Diphosphate in the cytosol. fatty-acid--CoA ligase (ISO15) (EC 6.2.1.3), encoded by APPSER2_RS01890 or APPSER2_RS07025 or WP_005602050.1 or WP_005600502.1.
- ATP + CoA + Fatty acid (iso-C16:0) <-> AMP + fa6coa,Iso-C16:0 CoA Isohexadecanoyl-CoA + Diphosphate in the cytosol. fatty-acid--CoA ligase (ISO16) (EC 6.2.1.3), encoded by WP_005602050.1 or WP_005600502.1 or APPSER2_RS07025 or APPSER2_RS01890.
- ATP + CoA + Fatty acid (Iso-C17:0) <-> AMP + fa11coa, Iso-C17:0 CoA Isoheptadecanoyl-CoA + Diphosphate in the cytosol. fatty-acid--CoA ligase (ISO17) (EC 6.2.1.3), encoded by APPSER2_RS07025 or WP_005602050.1 or WP_005600502.1 or APPSER2_RS01890.
- Acetoacetyl-CoA + H+ + NADH <-> (S)-3-hydroxybutanoyl-CoA(4-) + NAD+ in the cytosol. 3-hydroxyacyl-CoA dehydrogenase (acetoacetyl-CoA) (EC 1.1.1.35), encoded by (unknown gene and APPSER2_RS04185) or APPSER2_RS04185.
- (S)-3-hydroxybutanoyl-CoA(4-) <-> crotonoyl-CoA(4-) + H2O in the cytosol. 3-hydroxyacyl-CoA dehydratase (3-hydroxybutanoyl-CoA) (EC 4.2.1.17), encoded by APPSER2_RS04185.
- 3-Oxohexanoyl-CoA + H+ + NADH <-> (S)-3-Hydroxyhexanoyl-CoA + NAD+ in the cytosol. 3-hydroxyacyl-CoA dehydrogenase (3-oxohexanoyl-CoA) (EC 1.1.1.35), encoded by (APPSER2_RS04185 and unknown gene) or APPSER2_RS04185.
- 3-Oxooctanoyl-CoA + H+ + NADH <-> (S)-3-Hydroxyoctanoyl-CoA + NAD+ in the cytosol. 3-hydroxyacyl-CoA dehydrogenase (3-oxooctanoyl-CoA) (EC 1.1.1.35), encoded by (APPSER2_RS04185 and unknown gene) or APPSER2_RS04185.
- (S)-3-Hydroxyoctanoyl-CoA <-> H2O + trans-Oct-2-enoyl-CoA in the cytosol. 3-hydroxyacyl-CoA dehydratase (3-hydroxyoctanoyl-CoA) (EC 4.2.1.17), encoded by APPSER2_RS04185.
- 3-Oxodecanoyl-CoA + H+ + NADH <-> (S)-3-Hydroxydecanoyl-CoA + NAD+ in the cytosol. 3-hydroxyacyl-CoA dehydrogenase (3-oxodecanoyl-CoA) (EC 1.1.1.35), encoded by (unknown gene and APPSER2_RS04185) or APPSER2_RS04185.
- (S)-3-Hydroxydecanoyl-CoA <-> trans-Dec-2-enoyl-CoA + H2O in the cytosol. 3-hydroxyacyl-CoA dehydratase (3-hydroxydecanoyl-CoA) (EC 4.2.1.17), encoded by APPSER2_RS04185.
- 3-Oxododecanoyl-CoA + H+ + NADH <-> (S)-3-Hydroxydodecanoyl-CoA + NAD+ in the cytosol. 3-hydroxyacyl-CoA dehydrogenase (3-oxododecanoyl-CoA) (EC 1.1.1.35), encoded by (unknown gene and APPSER2_RS04185) or APPSER2_RS04185.
- (S)-3-Hydroxydodecanoyl-CoA <-> trans-Dodec-2-enoyl-CoA + H2O in the cytosol. 3-hydroxyacyl-CoA dehydratase (3-hydroxydodecanoyl-CoA) (EC 4.2.1.17), encoded by APPSER2_RS04185.
- 3-Oxotetradecanoyl-CoA + H+ + NADH <-> (S)-3-Hydroxytetradecanoyl-CoA + NAD+ in the cytosol. 3-hydroxyacyl-CoA dehydrogenase (3-oxotetradecanoyl-CoA) (EC 1.1.1.35), encoded by (unknown gene and APPSER2_RS04185) or APPSER2_RS04185.
- (S)-3-Hydroxytetradecanoyl-CoA <-> H2O + trans-Tetradec-2-enoyl-CoA in the cytosol. 3-hydroxyacyl-CoA dehydratase (3-hydroxytetradecanoyl-CoA) (EC 4.2.1.17), encoded by APPSER2_RS04185.
- 3-oxopalmitoyl-CoA(4-) + H+ + NADH <-> (S)-3-Hydroxyhexadecanoyl-CoA + NAD+ in the cytosol. 3-hydroxyacyl-CoA dehydrogenase (3-oxohexadecanoyl-CoA) (EC 1.1.1.35), encoded by (APPSER2_RS04185 and unknown gene) or APPSER2_RS04185.
- (S)-3-Hydroxyhexadecanoyl-CoA <-> H2O + trans-Hexadec-2-enoyl-CoA in the cytosol. 3-hydroxyacyl-CoA dehydratase (3-hydroxyhexadecanoyl-CoA) (EC 4.2.1.17), encoded by APPSER2_RS04185.
- (3S)-3-Hydroxyadipyl-CoA + NAD+ -> H+ + NADH + 3-Oxoadipyl-CoA in the cytosol. 3-hydroxyadipyl-CoA dehydrogenase (NADH) (EC 1.1.1.35), encoded by (unknown gene and APPSER2_RS04185) or APPSER2_RS04185.
- docosanoylcoa + H2O <-> CoA + Behenic acid + H+ in the cytosol. Palmitoyl Coenzyme A Hydrolase, encoded by APPSER2_RS05840 or WP_005601712.1.
- H2O + tetracosanoyl-CoA (n-C24:0CoA) <-> CoA + H+ + lignocerate in the cytosol. Palmitoyl Coenzyme A Hydrolase (EC 3.1.2.2), encoded by APPSER2_RS05840 or WP_005601712.1.
- H2O + nervonyl coenzyme A <-> CoA + H+ + nervonate in the cytosol. RE3237, encoded by APPSER2_RS05840 or WP_005601712.1.
- 11-cis-eicosenoyl-CoA + H2O <-> Eicosenoic acid + CoA + H+ in the cytosol. RE3238, encoded by APPSER2_RS05840 or WP_005601712.1.
- cis-13-docosenoyl-CoA + H2O <-> CoA + docosenoic acid (C22:1) + H+ in the cytosol. RE3239, encoded by WP_005601712.1 or APPSER2_RS05840.

Genes: APPSER2_RS10020, APPSER2_RS06815, APPSER2_RS05220, APPSER2_RS03480, APPSER2_RS04185, APPSER2_RS07025, WP_005602050.1, WP_005600502.1, APPSER2_RS01890, APPSER2_RS05840, WP_005601712.1

Subsystem: Fatty acid synthesis